One subsystem of 1263008.0 (lanl/friendlyNets), a genome-scale metabolic model of Firmicutes bacterium CAG:194: 14 reactions and 12 genes.
The model file names no subsystems; reactions are grouped by the subsystem or pathway that their identifiers have in BiGG, VMH, KEGG or MetaCyc, so a group may be only a fragment of its pathway.

1. N2-Acetyl-L-ornithine:2-oxoglutarate aminotransferase, EC 2.6.1.11
   2-Oxoglutarate + N-Acetylornithine <=> 2-Acetamido-5-oxopentanoate + L-Glutamate  (cytosol)
   Genes: CCZ27845.1

2. ATP:L-glutamate 5-phosphotransferase, EC 2.7.2.11
   L-Glutamate + ATP => L-Glutamyl 5-phosphate + ADP  (cytosol)
   Genes: CCZ29456.1

3. L-glutamate-5-semialdehyde:NADP+ 5-oxidoreductase (phosphorylating), EC 1.2.1.41
   NADPH + H+ + L-Glutamyl 5-phosphate => L-Glutamate5-semialdehyde + NADP + Phosphate  (cytosol)
   Genes: CCZ28802.1

4. L-glutamate 5-semialdehyde dehydratase (spontaneous)
   L-Glutamate5-semialdehyde => H2O + H+ + 1-Pyrroline-5-carboxylate  (cytosol)

5. L-Proline:NADP+ 5-oxidoreductase, EC 1.5.1.2
   NADP + L-Proline <=> 1-Pyrroline-5-carboxylate + NADPH + 2 H+  (cytosol)
   Genes: CCZ28250.1

6. L-Proline:NAD+ 5-oxidoreductase, EC 1.5.1.2
   NAD + L-Proline <=> NADH + 2 H+ + 1-Pyrroline-5-carboxylate  (cytosol)
   Genes: CCZ28250.1

7. Acetyl-CoA:L-glutamate N-acetyltransferase, EC 2.3.1.1
   Acetyl-CoA + L-Glutamate => N-Acetyl-L-glutamate + CoA + H+  (cytosol)
   Genes: CCZ27603.1 or CCZ28831.1

8. N2-Acetyl-L-ornithine:L-glutamate N-acetyltransferase, EC 2.3.1.35
   N-Acetylornithine + L-Glutamate <=> Ornithine + N-Acetyl-L-glutamate  (cytosol)
   Genes: CCZ28831.1

9. L-ornithine carboxy-lyase (putrescine-forming), EC 4.1.1.17
   Ornithine + H+ => Putrescine + CO2  (cytosol)
   Genes: CCZ28361.1

10. Carbamoyl-phosphate:L-ornithine carbamoyltransferase, EC 2.1.3.3
   Ornithine + Carbamoylphosphate => Phosphate + H+ + Citrulline  (cytosol)
   Genes: CCZ28245.1

11. ATP:N-acetyl-L-glutamate 5-phosphotransferase, EC 2.7.2.8
   ATP + N-Acetyl-L-glutamate <=> n-acetylglutamyl-phosphate + ADP  (cytosol)
   Genes: CCZ27846.1

12. N-acetyl-L-glutamate-5-semialdehyde:NADP+ 5-oxidoreductase (phosphrylating), EC 1.2.1.38
   NADPH + H+ + n-acetylglutamyl-phosphate => NADP + Phosphate + 2-Acetamido-5-oxopentanoate  (cytosol)
   Genes: CCZ27848.1

13. L-arginine carboxy-lyase (agmatine-forming), EC 4.1.1.19
   L-Arginine + H+ => Agmatine + CO2  (cytosol)
   Genes: CCZ28361.1

14. Urea-1-carboxylate amidohydrolase, EC 3.5.1.54
   Allophanate + H2O + 3 H+ => 2 CO2 + 2 NH3  (cytosol)
   Genes: CCZ29155.1 and CCZ29156.1

Subsystem: Arginine and proline metabolism